UTI89 (AuReMe/MeneVal): GDP-L-colitose biosynthesis
Organism: an organism or community that the file does not name
3 reactions and 1 gene.

- GDP-α-D-mannose → GDP-4-dehydro-α-D-rhamnose + H2O in the cytosol. subunit of GDP-mannose 4,6-dehydratase, encoded by UTI89_C2327.
- H+ + 2-GDP-[(2S,3S,6R)-5-amino-6-methyl-3,6-dihydro-2H-pyran-3-ol] → 2-GDP-[(2S,3S,6R)-5-imino-6-methyloxan-3-ol] in the cytosol. RXN-15217, no gene assigned.
- 2-GDP-[(2S,3S,6R)-5-imino-6-methyloxan-3-ol] + H2O → GDP-4-dehydro-3,6-dideoxy-α-D-mannose + ammonium in the cytosol. RXN-15218, no gene assigned.